Sulfur metabolism in Clostridium tyrobutyricum DSM 2637 = ATCC 25755 = JCM 11008
Subsystem of AGORA 1.03 Clostridium tyrobutyricum DSM 2637 = ATCC 25755 = JCM 11008, a genome-scale metabolic model of Clostridium tyrobutyricum DSM 2637 = ATCC 25755 = JCM 11008. It holds 8 reactions and 16 genes.

reaction | equation | compartment | EC | gene rule | PMID
Adenosine phosphosulfate reductase (2-demethylmenaquinone) | 2-Demethylmenaquinol 8 + Phosphoadenosine phosphosulfate -> 2-Demethylmenaquinone 8 + 2 H+ + adenosine 3,5-bismonophosphate(4-) + Sulfite | cytosol | - | 1121342.3.peg.181 and 1121342.3.peg.182 | -
AMP,sulfite:(FAD) oxidoreductase | AMP + FAD + 2 H+ + Sulfite <-> 5-adenylyl sulfate(2-) + FADH2 | cytosol | - | g.207086.CDS.761 and g.207086.CDS.600 | -
Sulfite reductase (ferredoxin), irreversible | 3 Reduced ferredoxin + 2 H+ + Sulfite -> 3 Oxidized ferredoxin + 3 H2O + Hydrogen sulfide | cytosol | - | g.207086.CDS.1488 or g.207086.CDS.2613 | -
Thiosulfate thiol sulfurtransferase | 2 Reduced glutathione + thiosulfate(2-) <-> Oxidized glutathione + Hydrogen sulfide + Sulfite | cytosol | - | g.207086.CDS.2429 or g.207086.CDS.1876 or g.207086.CDS.2408 | -
sulfite reductase (NADPH2) | 5 H+ + 3 NADPH + Sulfite -> 3 H2O + Hydrogen sulfide + 3 NADP+ | cytosol | - | 1121342.3.peg.1260 and 1121342.3.peg.1261 and 1121342.3.peg.1262 | -
Adenosine phosphosulfate reductase (Menaquinol) | Menaquinol 8 + Phosphoadenosine phosphosulfate -> 2 H+ + Menaquinone 8 + adenosine 3,5-bismonophosphate(4-) + Sulfite | cytosol | - | - | -
Sulfate adenyltransferase | ATP + GTP + H2O + sulfate -> 5-adenylyl sulfate(2-) + GDP + phosphate + Diphosphate | cytosol | 2.7.7.4 | 1121342.3.peg.176 or 1121342.3.peg.177 | -
Thioredoxin reductase (EC 1.8.1.9) | H+ + NADPH + Oxidized thioredoxin <-> NADP+ + Reduced thioredoxin | cytosol | - | g.207086.CDS.518 or g.207086.CDS.2720 | -

Genes: g.207086.CDS.761, g.207086.CDS.600, 1121342.3.peg.181, 1121342.3.peg.182, g.207086.CDS.1488, g.207086.CDS.2613, 1121342.3.peg.176, 1121342.3.peg.177, 1121342.3.peg.1260, 1121342.3.peg.1261, 1121342.3.peg.1262, g.207086.CDS.518, g.207086.CDS.2720, g.207086.CDS.2429, g.207086.CDS.1876, g.207086.CDS.2408